phosphatidylcholinebiosynthesisII in an organism or community that the file does not name
Subsystem of PlantCoreMetabolism v2.0.0 (sshameer/Sorghum), a genome-scale metabolic model of an organism or community that the file does not name. It holds 3 reactions.

- S-ADENOSYLMETHIONINE + 0.88 CPD-406 + 0.12 CPD-406 => ADENOSYL-HOMO-CYS + 0.88 CPD-5441 + 0.12 CPD-5441 in the cytoplasm. RXN-5642:NIL (EC 2.1.1.103), no gene assigned.
- 0.88 CPD-5441 + 0.12 CPD-5441 + S-ADENOSYLMETHIONINE => 0.06 H+ + 0.94 PHOSPHORYL-CHOLINE + ADENOSYL-HOMO-CYS + 0.06 PHOSPHORYL-CHOLINE in the cytoplasm. RXN-5643:NIL (EC 2.1.1.103), no gene assigned.
- 1,2-Diacyl-sn-glycerol [endoplasmic reticulum] + CDP-CHOLINE [mitochondrion] => H+ [mitochondrion] + PHOSPHATIDYL-CHOLINE [endoplasmic reticulum] + CMP [mitochondrion]. RXN-5781:Diacylglycerol cholinephosphotransferase (EC 2.7.8.2), no gene assigned.